One subsystem of Model Exported from COBRA Toolbox (emilpaulitz/PCM), a genome-scale metabolic model of an organism or community that the file does not name: 3 reactions and 2 genes.

1. Alternative NAD(P)H-ubiquinone oxidoreductase C1, EC 1.6.5.9
   NADH + H+, proton + Plastoquinone-9 -> NAD+ + Plastoquinol-9  (chloroplast)
   Genes: ATTsu_0_5G17520

2. Alternative NAD(P)H-ubiquinone oxidoreductase C1, EC 1.10.3.11
   O2, oxygen + 2 Plastoquinol-9 -> 2 H2O, water + 2 Plastoquinone-9  (chloroplast)
   Genes: ATTsu_0_4G29540

3. Alternative NAD(P)H-ubiquinone oxidoreductase C1, EC 1.6.5.9
   NADPH + H+, proton + Plastoquinone-9 -> NADP+ + Plastoquinol-9  (chloroplast)
   Genes: ATTsu_0_5G17520

Subsystem: Redox cofactors